One subsystem of SRR9274662.asm1 (Gibbons-Lab/2021_microbiome_course_data), a genome-scale metabolic model of an organism or community that the file does not name: 3 reactions and 3 genes.
The model file names no subsystems; reactions are grouped by the subsystem or pathway that their identifiers have in BiGG, VMH, KEGG or MetaCyc, so a group may be only a fragment of its pathway.

reaction | equation | compartment | EC | gene rule | PMID
2-dehydro-3-deoxy-phosphogluconate aldolase | 4 Hydroxy 2 oxoglutarate <=> Glyoxylate + Pyruvate | cytosol | 4.1.3.16, 4.1.3.42 | k141_63_34 | -
Glyoxylate oxidase | Glyoxylate + H2O + NAD+ => 2 H+ + NADH + Oxalate | cytosol | - | k141_69_108 | -
(3R)-3-Hydroxybutanoyl-CoA hydro-lyase | (R)-3-Hydroxybutyryl-CoA <=> Crotonoyl-CoA + H2O | cytosol | 4.2.1.55 | k141_23_37 | -

Genes: k141_63_34, k141_69_108, k141_23_37

Subsystem: Glyoxylate and dicarboxylate metabolism